outputA (diCenzo-GC/Tn-Core): Streptomycin biosynthesis
Organism: an organism or community that the file does not name
4 reactions and 4 genes.
The model file names no subsystems; reactions are grouped by the subsystem or pathway that their identifiers have in BiGG, VMH, KEGG or MetaCyc, so a group may be only a fragment of its pathway.

1. dTTP:alpha-D-glucose-1-phosphate thymidylyltransferase, EC 2.7.7.24
   TTP + Glucose-1-phosphate <-> dTDPglucose + PPi  (cytosol)
   Genes: smb21324

2. dTDPglucose 4,6-hydro-lyase, EC 4.2.1.46
   dTDPglucose -> H2O + dTDP-4-oxo-6-deoxy-D-glucose  (cytosol)
   Genes: smb21326

3. dTDP-4-dehydro-6-deoxy-D-glucose 3,5-epimerase, EC 5.1.3.13
   dTDP-4-oxo-6-deoxy-D-glucose <-> dTDP-4-oxo-L-rhamnose  (cytosol)
   Genes: smb21325

4. dTDP-6-deoxy-L-mannose:NADP+ 4-oxidoreductase, EC 1.1.1.133
   NADP + dTDP-rhamnose <-> H+ + NADPH + dTDP-4-oxo-L-rhamnose  (cytosol)
   Genes: smb21327